One subsystem of AGORA2 Helicobacter pylori Hp H 23, a genome-scale metabolic model of Helicobacter pylori Hp H 23, version 2.01: 11 reactions and 19 genes.
Reactions are grouped by the subsystem they have in other AGORA2 strains.

- Amide + H2O <-> R total + Ammonium in the cytoplasm. Amide hydrolase, encoded by AYS70_RS03355.
- 2,3-bisphosphonato-D-glycerate(5-) + ATP + H+ <-> ADP + Cyclic 2,3-bisphospho-D-glycerate + phosphate in the cytoplasm. cyclic 2,3-diphosphoglycerate synthase, encoded by AYS70_RS04560.
- L-arginine + Glyceraldehyde 3-phosphate <-> H+ + L-N2-(2-Carboxyethyl)arginine + phosphate in the cytoplasm. D-Glyceraldehyde 3-phosphate phosphatase, encoded by AYS70_RS05325 or WP_000346491.1.
- CO2 + H2O <-> H+ + Bicarbonate in the cytoplasm. Carboxylic Acid Dissociation (EC 4.2.1.1), encoded by AYS70_RS06490 or WP_000387123.1 or AYS70_RS00880 or WP_001894273.1 or WP_000650170.1.
- tRNA-Containing-N7-Methylguanine + S-Adenosyl-L-homocysteine + H+ <-> tRNA-Guanine + S-Adenosyl-L-methionine in the cytoplasm. S-Adenosyl-L-Methionine:tRNA Guanine N7-Methyltransferase; (EC 2.1.1.33), encoded by WP_000278684.1 or WP_025445354.1.
- N-Substituted-Aminoacyl-tRNA + H2O -> N-Substituted-Amino-Acid + tRNA in the cytoplasm. Aminoacyl-tRNA Aminoacylhydrolase (EC 3.1.1.29), encoded by AYS70_RS06065.
- 2-Hydroxymethylnaphthalene + NAD+ <-> 2-Naphthaldehyde + H+ + NADH in the cytoplasm. alcohol:NAD+ oxidoreductase, encoded by AYS70_RS00510 or AYS70_RS02580.
- 1-Hydroxymethylnaphthalene + NAD+ <-> 1-Naphthaldehyde + H+ + NADH in the cytoplasm. alcohol:NAD+ oxidoreductase, encoded by AYS70_RS00510 or AYS70_RS02580.
- Primary alcohol + NAD+ <-> Aldehyde + H+ + NADH in the cytoplasm. primary_alcohol:NAD+ oxidoreductase, encoded by AYS70_RS02580 or AYS70_RS00510.
- Hydrogen peroxide + methanol -> formaldehyde + 2 H2O in the cytoplasm. Peroxidase (Multiple Substrates) (EC 1.11.1.21, 1.11.1.6, 1.11.1.7), encoded by AYS70_RS03095 or WP_000719593.1 or WP_000247352.1 or AYS70_RS03935 or WP_000961634.1.
- Secondary alcohol + NAD+ <-> H+ + Ketone + NADH in the cytoplasm. Secondary_alcohol:NAD+ oxidoreductase, encoded by AYS70_RS02580 or AYS70_RS00510.

Genes: AYS70_RS03355, AYS70_RS04560, AYS70_RS05325, WP_000346491.1, AYS70_RS06490, WP_000387123.1, AYS70_RS00880, WP_001894273.1, WP_000650170.1, WP_000278684.1, WP_025445354.1, AYS70_RS06065, AYS70_RS00510, AYS70_RS02580, AYS70_RS03095, WP_000719593.1, WP_000247352.1, AYS70_RS03935, WP_000961634.1

Subsystem: Miscellaneous